# Cardiolipin Biosynthesis CL(14:0/i-15:0/i-16:0/i-24:0) (SMP0277883)

Organism: Mus musculus
Category: Metabolite Pathway / Metabolic

## Summary
Cardiolipin (CL) is an important component of the inner mitochondrial membrane where it constitutes about 20% of the total lipid composition. It is essential for the optimal function of numerous enzymes that are involved in mitochondrial energy metabolism (Wikipedia). Cardiolipin biosynthesis occurs mainly in the mitochondria, but there also exists an alternative synthesis route for CDP-diacylglycerol that takes place in the endoplasmic reticulum. This second route may supplement this pathway. All membrane-localized enzymes are coloured dark green in the image. First, dihydroxyacetone phosphate (or glycerone phosphate) from glycolysis is used by the cytosolic enzyme glycerol-3-phosphate dehydrogenase [NAD(+)] to synthesize sn-glycerol 3-phosphate. Second, the mitochondrial outer membrane enzyme glycerol-3-phosphate acyltransferase esterifies an acyl-group to the sn-1 position of sn-glycerol 3-phosphate to form 1-acyl-sn-glycerol 3-phosphate (lysophosphatidic acid or LPA). Third, the enzyme 1-acyl-sn-glycerol-3-phosphate acyltransferase converts LPA into phosphatidic acid (PA or 1,2-diacyl-sn-glycerol 3-phosphate) by esterifying an acyl-group to the sn-2 position of the glycerol backbone. PA is then transferred to the inner mitochondrial membrane to continue cardiolipin synthesis. Fourth, magnesium-dependent phosphatidate cytidylyltransferase catalyzes the conversion of PA into CDP-diacylglycerol. Fifth, CDP-diacylglycerol--glycerol-3-phosphate 3-phosphatidyltransferase synthesizes phosphatidylglycerophosphate (PGP). Sixth, phosphatidylglycerophosphatase and protein-tyrosine phosphatase dephosphorylates PGP to form phosphatidylglycerol (PG). Last, cardiolipin synthase catalyzes the synthesis of cardiolipin by transferring a phosphatidyl group from a second CDP-diacylglycerol to PG. It requires a divalent metal cation cofactor.

## References
PMID 3027100, PMID 3755721, PMID 3015943, PMID 1721057, PMID 16682971, PMID 16141072